One subsystem of 520.1019 (emmamglass/ProbioticsAndWomensHealth), a genome-scale metabolic model of Bordetella pertussis: 17 reactions and 22 genes.
The model file names no subsystems; reactions are grouped by the subsystem or pathway that their identifiers have in BiGG, VMH, KEGG or MetaCyc, so a group may be only a fragment of its pathway.
Identifiers like bpc:BPTD_0084 are KEGG genes, often of other species, which seem to stand in for this genome's matching genes.

1. rxn07474, EC 2.6.1.87, 2.6.1.92
   UDP-L-Ara4O + L-Glutamate <=> UDP-L-Ara4N + 2-Oxoglutarate  (cytosol)
   Genes: bpc:BPTD_0084

2. Udp-4-Deoxy-4-Formamido-L-Arabinose:Undecaprenyl-Phosphate 4-Deoxy-4-Formamido-L-Arabinosyltransferase, EC 2.4.2.-, 2.7.8.30
   Undecaprenylphosphate + UDP-L-Ara4FN + H+ <=> Undecaprenyl phosphate alpha-L-Ara4FN + UDP  (cytosol)
   Genes: aha:AHA_0991

3. CDP-4-dehydro-3,6-dideoxy-D-glucose:NAD+ 3-oxydoreductase, EC 1.17.1.1
   CDP-4-dehydro-3,6-dideoxy-D-glucose + H2O + NAD <=> CDP-4-dehydro-6-deoxy-D-glucose + NADH + H+  (cytosol)
   Genes: chri:DK842_08150 or bpe:BP1817 or cser:CCO03_11020 or bpe:BP0362

4. CDP-4-dehydro-3,6-dideoxy-D-glucose:NADP+ 3-oxydoreductase, EC 1.17.1.1
   H2O + NADP + CDP-4-dehydro-3,6-dideoxy-D-glucose <=> NADPH + H+ + CDP-4-dehydro-6-deoxy-D-glucose  (cytosol)
   Genes: chri:DK842_08150 or bpe:BP1817 or cser:CCO03_11020 or bpe:BP0362

5. UDP-N-acetylmuramate:NADP+ oxidoreductase, EC 1.1.1.158, 1.3.1.98
   NADP + UDP-MurNAc <=> NADPH + H+ + UDP-N-acetylglucosamine enolpyruvate  (cytosol)
   Genes: bpe:BP2510

6. UDP-N-acetylmuramate:NADP+ oxidoreductase, EC 1.1.1.158, 1.3.1.98
   UDP-MurNAc + NAD <=> NADH + H+ + UDP-N-acetylglucosamine enolpyruvate  (cytosol)
   Genes: bpe:BP2510

7. chitobiose N-acetylglucosaminohydrolase, EC 3.2.1.52
   Chitobiose + H2O <=> 2 N-Acetyl-beta-D-glucosamine  (cytosol)
   Genes: aak:AA2016_0161 or bpe:BP2080 or fls:GLV81_17580

8. Glucosamine-Phosphate N-Acetyltransferase, EC 2.3.1.4
   Acetyl-CoA + D-Glucosamine phosphate => CoA + H+ + N-Acetyl-D-glucosamine 6-phosphate  (cytosol)
   Genes: nox:C5F49_02950

9. N-Acetyl-D-glucosamine 6-phosphate 2-epimerase, EC 5.1.3.9
   N-Acetyl-D-glucosamine 6-phosphate <=> N-Acetylmannosamine 6-phosphate  (cytosol)
   Genes: bsj:UP17_14900

10. Phosphoglucosamine Mutase, EC 5.4.2.10
   D-Glucosamine phosphate <=> D-Glucosamine1-phosphate  (cytosol)
   Genes: bpe:BP1075

11. Glucosamine-1-Phosphate N-Acetyltransferase, EC 2.3.1.157
   D-Glucosamine1-phosphate + Acetyl-CoA => CoA + H+ + N-Acetyl-D-glucosamine1-phosphate  (cytosol)
   Genes: bpe:BP3730

12. Udp-N-Acetylglucosamine Diphosphorylase, EC 2.7.7.23
   N-Acetyl-D-glucosamine1-phosphate + UTP <=> PPi + UDP-N-acetylglucosamine  (cytosol)
   Genes: bpe:BP3730

13. Phosphoenolpyruvate:Udp-N-Acetyl-D-Glucosamine 1-Carboxyvinyl-Transferase, EC 2.5.1.7
   UDP-N-acetylglucosamine + Phosphoenolpyruvate => UDP-N-acetylglucosamine enolpyruvate + Phosphate  (cytosol)
   Genes: mpli:E1742_16830 or mmar:MODMU_2087 or bpe:BP3766

14. Udp-N-Acetylglucosamine Hydro-Lyase (Inverting; Udp-2-Acetamido-2,6-Dideoxy-Beta-L-Arabino-Hexos-4-Ulose-Forming), EC 4.2.1.115
   UDP-N-acetylglucosamine => UDP-2-acetamido-2,6-dideoxy-beta-L-arabino-4-hexulose + H2O  (cytosol)
   Genes: halp:DOS48_05285

15. UDP-N-acetyl-D-glucosamine 4-epimerase, EC 5.1.3.2, 5.1.3.7
   UDP-N-acetylglucosamine <=> UDP-N-acetyl-D-galactosamine  (cytosol)
   Genes: bpe:BP1630

16. rxn04703, EC 1.1.1.-
   UDP-N-acetyl-D-galactosamine + H2O + 2 NAD <=> UDP-N-acetyl-D-galactosaminuronic acid + 2 NADH + 3 H+  (cytosol)
   Genes: bpe:BP3150 or bpe:BP1629

17. 2,3-diacetamido-2,3-dideoxy-alpha-D-glucuronate 2-epimerase, EC 5.1.3.23
   UDP-2,3-diacetamido-2,3-dideoxy-alpha-D-glucuronate <=> UDP-2,3-diacetamido-2,3-dideoxy-alpha-D-mannuronate  (cytosol)
   Genes: bpe:BP0090

Subsystem: Amino sugar and nucleotide sugar metabolism